E. coli iJR904 (bioasp/meneco-pp): Nucleotide Salvage Pathway
Organism: an organism or community that the file does not name
52 reactions.
The model file names no subsystems; reactions are grouped by the subsystem or pathway that their identifiers have in BiGG, VMH, KEGG or MetaCyc, so a group may be only a fragment of its pathway.

reaction | equation | compartment | EC | gene rule | PMID
ADK4: Adentylate kinase (ITP) | AMP C10H12N5O7P + ITP C10H11N4O14P3 <-> ADP C10H12N5O10P2 + IDP C10H11N4O11P2 | cytosol | - | - | -
ADNK1: Adenosine kinase | Adenosine + ATP C10H12N5O13P3 -> ADP C10H12N5O10P2 + H+ + AMP C10H12N5O7P | cytosol | 2.7.1.20, 2.7.1.74 | - | -
AMPN: AMP nucleosidase | AMP C10H12N5O7P + H2O -> Alpha-D-Ribose 5-phosphate + Adenine | cytosol | 3.2.2.4 | - | -
ADPT: Adenine phosphoribosyltransferase | Adenine + 5-Phospho-alpha-D-ribose 1-diphosphate -> Diphosphate + AMP C10H12N5O7P | cytosol | 2.4.2.7, 2.4.2.8 | - | -
PUNP2: Purine-nucleoside phosphorylase (Deoxyadenosine) | dad-2 + Phosphate <-> Adenine + 2-Deoxy-D-ribose 1-phosphate | cytosol | 2.4.2.1 | - | -
DURIPP: Deoxyuridine phosphorylase | Deoxyuridine + Phosphate <-> Uracil + 2-Deoxy-D-ribose 1-phosphate | cytosol | 2.4.2.1, 2.4.2.2, 2.4.2.3 | - | -
PUNP4: Purine-nucleoside phosphorylase (Deoxyguanosine) | Deoxyguanosine + Phosphate <-> Guanine + 2-Deoxy-D-ribose 1-phosphate | cytosol | 2.4.2.1, 2.4.2.4 | - | -
GUAD: Guanine deaminase | Guanine + H2O + H+ -> Xanthine + Ammonium | cytosol | 3.5.4.3 | - | -
PUNP7: Purine-nucleoside phosphorylase (Xanthosine) | Phosphate + Xanthosine <-> Alpha-D-Ribose 1-phosphate + Xanthine | cytosol | 2.4.2.-, 2.4.2.1 | - | -
PUNP3: Purine-nucleoside phosphorylase (Guanosine) | Guanosine + Phosphate <-> Alpha-D-Ribose 1-phosphate + Guanine | cytosol | 2.4.2.1, 2.4.2.15 | - | -
GUAPRT: Guanine phosphoribosyltransferase | Guanine + 5-Phospho-alpha-D-ribose 1-diphosphate -> GMP C10H12N5O8P + Diphosphate | cytosol | 2.4.2.22, 2.4.2.7, 2.4.2.8 | - | -
NTD9: 5'-nucleotidase (GMP) | GMP C10H12N5O8P + H2O -> Guanosine + Phosphate | cytosol | 3.1.3.5 | - | -
PUNP5: Purine-nucleoside phosphorylase (Inosine) | Inosine + Phosphate <-> Hypoxanthine + Alpha-D-Ribose 1-phosphate | cytosol | 2.4.2.1, 2.4.2.15 | - | -
HXPRT: Hypoxanthine phosphoribosyltransferase (Hypoxanthine) | Hypoxanthine + 5-Phospho-alpha-D-ribose 1-diphosphate -> IMP C10H11N4O8P + Diphosphate | cytosol | 2.4.2.8 | - | -
XPPT: Xanthine phosphoribosyltransferase | 5-Phospho-alpha-D-ribose 1-diphosphate + Xanthine -> Diphosphate + Xanthosine 5'-phosphate | cytosol | 2.4.2.22, 2.4.2.8 | - | -
NTD10: 5'-nucleotidase (XMP) | H2O + Xanthosine 5'-phosphate -> Xanthosine + Phosphate | cytosol | 3.1.3.5 | - | -
UPPRT: Uracil phosphoribosyltransferase | 5-Phospho-alpha-D-ribose 1-diphosphate + Uracil -> UMP C9H11N2O9P + Diphosphate | cytosol | 2.4.2.9 | - | -
UMPK: UMP kinase | ATP C10H12N5O13P3 + UMP C9H11N2O9P <-> ADP C10H12N5O10P2 + UDP C9H11N2O12P2 | cytosol | 2.7.4.14, 2.7.4.22, 2.7.4.4 | - | -
NDPK2: Nucleoside-diphosphate kinase (ATP:UDP) | ATP C10H12N5O13P3 + UDP C9H11N2O12P2 <-> ADP C10H12N5O10P2 + UTP C9H11N2O15P3 | cytosol | 2.7.4.6 | - | -
RNTR4: Ribonucleoside triphosphate reductase  UTP | Reduced thioredoxin + UTP C9H11N2O15P3 -> H2O + Oxidized thioredoxin + DUTP C9H11N2O14P3 | cytosol | 1.17.4.2 | - | -
DUTPDP: DUTP diphosphatase | DUTP C9H11N2O14P3 + H2O -> DUMP C9H11N2O8P + H+ + Diphosphate | cytosol | 3.6.1.-, 3.6.1.23, 3.6.1.9 | - | -
NTD1: 5'-nucleotidase (dUMP) | DUMP C9H11N2O8P + H2O -> Phosphate + Deoxyuridine | cytosol | 3.1.3.5, 3.1.3.89 | - | -
DURIK1: Deoxyuridine kinase (ATP:Deoxyuridine) | ATP C10H12N5O13P3 + Deoxyuridine -> DUMP C9H11N2O8P + ADP C10H12N5O10P2 + H+ | cytosol | 2.7.1.145, 2.7.1.21 | - | -
NDPK6: Nucleoside-diphosphate kinase (ATP:dUDP) | ATP C10H12N5O13P3 + DUDP C9H11N2O11P2 <-> ADP C10H12N5O10P2 + DUTP C9H11N2O14P3 | cytosol | 2.7.4.6 | - | -
AP4AH: Ap4A hydrolase | P1,P4-Bis(5'-adenosyl) tetraphosphate + H2O -> 2 ADP C10H12N5O10P2 + 2 H+ | cytosol | 3.6.1.41 | - | -
AP5AH: Ap5A hydrolase | P1,P5-Bis(5'-adenosyl) pentaphosphate + H2O -> ATP C10H12N5O13P3 + ADP C10H12N5O10P2 + 2 H+ | cytosol | 3.6.1.61 | - | -
CSND: Cytosine deaminase | Cytosine + H2O + H+ -> Ammonium + Uracil | cytosol | 3.5.4.1 | - | -
CYTD: Cytidine deaminase | Cytidine + H2O + H+ -> Uridine + Ammonium | cytosol | 3.5.4.5 | - | -
URIK2: Uridine kinase (GTP:Uridine) | GTP C10H12N5O14P3 + Uridine -> H+ + UMP C9H11N2O9P + GDP C10H12N5O11P2 | cytosol | 2.7.1.48 | - | -
DADA: Deoxyadenosine deaminase | dad-2 + H2O + H+ -> Deoxyinosine + Ammonium | cytosol | 3.5.4.4 | - | -
DCYTD: Deoxycytidine deaminase | Deoxycytidine + H2O + H+ -> Ammonium + Deoxyuridine | cytosol | 3.5.4.5 | - | -
DGK1: Deoxyguanylate kinase (dGMP:ATP) | ATP C10H12N5O13P3 + DGMP C10H12N5O7P <-> ADP C10H12N5O10P2 + DGDP C10H12N5O10P2 | cytosol | 2.7.4.12, 2.7.4.13, 2.7.4.8 | - | -
GP4GH: Gp4G hydrolase | P1,P4-Bis(5'-guanosyl) tetraphosphate + H2O -> 2 H+ + 2 GDP C10H12N5O11P2 | cytosol | - | - | -
INSK: Insosine kinase | ATP C10H12N5O13P3 + Inosine -> IMP C10H11N4O8P + ADP C10H12N5O10P2 + H+ | cytosol | 2.7.1.73 | - | -
NDPK7: Nucleoside-diphosphate kinase (ATP:dCDP) | ATP C10H12N5O13P3 + DCDP C9H12N3O10P2 <-> ADP C10H12N5O10P2 + DCTP C9H12N3O13P3 | cytosol | 2.7.4.6 | - | -
NTD8: 5'-nucleotidase (dGMP) | DGMP C10H12N5O7P + H2O -> Deoxyguanosine + Phosphate | cytosol | 3.1.3.5, 3.1.3.89 | - | -
NTPP2: Nucleoside triphosphate pyrophosphorylase (gtp) | GTP C10H12N5O14P3 + H2O -> H+ + GMP C10H12N5O8P + Diphosphate | cytosol | 3.6.1.-, 3.6.1.8, 3.6.1.9 | - | -
NTPP6: Nucleoside triphosphate pyrophosphorylase (atp) | ATP C10H12N5O13P3 + H2O -> H+ + Diphosphate + AMP C10H12N5O7P | cytosol | 3.6.1.8, 3.6.1.9 | - | -
NTPTP1: Nucleoside triphosphate tripolyhydrolase | DGTP C10H12N5O13P3 + H2O -> Deoxyguanosine + Inorganic triphosphate | cytosol | 3.1.5.1 | - | -
NTPTP2: Nucleoside triphosphate tripolyhydrolase | GTP C10H12N5O14P3 + H2O -> Guanosine + Inorganic triphosphate | cytosol | - | - | -
RNDR1: Ribonucleoside-diphosphate reductase (ADP) | ADP C10H12N5O10P2 + Reduced thioredoxin -> H2O + Oxidized thioredoxin + DADP C10H12N5O9P2 | cytosol | 1.17.4.1 | - | -
NDPK8: Nucleoside-diphosphate kinase (ATP:dADP) | ATP C10H12N5O13P3 + DADP C10H12N5O9P2 <-> ADP C10H12N5O10P2 + DATP C10H12N5O12P3 | cytosol | 2.7.4.6 | - | -
NTPP5: Nucleoside triphosphate pyrophosphorylase (datp) | DATP C10H12N5O12P3 + H2O -> H+ + DAMP C10H12N5O6P + Diphosphate | cytosol | 3.6.1.19, 3.6.1.9 | - | -
RNDR2: Ribonucleoside-diphosphate reductase (GDP) | GDP C10H12N5O11P2 + Reduced thioredoxin -> H2O + DGDP C10H12N5O10P2 + Oxidized thioredoxin | cytosol | 1.17.4.1 | - | -
RNTR1: Ribonucleoside triphosphate reductase  ATP | ATP C10H12N5O13P3 + Reduced thioredoxin -> H2O + DATP C10H12N5O12P3 + Oxidized thioredoxin | cytosol | 1.17.4.2 | - | -
CYTK1: Cytidylate kinase (CMP) | ATP C10H12N5O13P3 + CMP C9H12N3O8P <-> ADP C10H12N5O10P2 + CDP C9H12N3O11P2 | cytosol | 2.7.4.14, 2.7.4.25 | - | -
NDPK3: Nucleoside-diphosphate kinase (ATP:CDP) | ATP C10H12N5O13P3 + CDP C9H12N3O11P2 <-> ADP C10H12N5O10P2 + CTP C9H12N3O14P3 | cytosol | 2.7.4.6 | - | -
NTPP4: Nucleoside triphosphate pyrophosphorylase (ctp) | CTP C9H12N3O14P3 + H2O -> H+ + Diphosphate + CMP C9H12N3O8P | cytosol | 3.6.1.65, 3.6.1.8, 3.6.1.9 | - | -
DTMPK: DTMP kinase | ATP C10H12N5O13P3 + DTMP C10H13N2O8P <-> ADP C10H12N5O10P2 + DTDP C10H13N2O11P2 | cytosol | 2.7.4.12, 2.7.4.13, 2.7.4.9 | - | -
NDPK4: Nucleoside-diphosphate kinase (ATP:dTDP) | ATP C10H12N5O13P3 + DTDP C10H13N2O11P2 <-> ADP C10H12N5O10P2 + DTTP C10H13N2O14P3 | cytosol | 2.7.4.6 | - | -
NTPP7: Nucleoside triphosphate pyrophosphorylase (dttp) | DTTP C10H13N2O14P3 + H2O -> H+ + DTMP C10H13N2O8P + Diphosphate | cytosol | 3.6.1.19, 3.6.1.9 | - | -
NTD5: 5'-nucleotidase (dTMP) | DTMP C10H13N2O8P + H2O -> Thymidine C10H14N2O5 + Phosphate | cytosol | 3.1.3.35, 3.1.3.5, 3.1.3.89 | - | -